Gordonibacter_pamelaeae_7_10_1_bT_DSM_19378 (TobyL98/RP2_gutFBA): Cell wall biosynthesis
Organism: Gordonibacter pamelaeae
36 reactions and 22 genes.

reaction | equation | compartment | EC | gene rule | PMID
D-alanine-polyphosphoribitol ligase | 45 ATP + 45 D-alanine + Prenol-45n teichoic acid -> 45 H2O + 45 AMP + 45 Diphosphate + Prenol-45n teichoic acid-alanine substituted | cytosol | - | 657308.3.peg.95 and 657308.3.peg.96 and 657308.3.peg.97 and 657308.3.peg.98 and 657308.3.peg.99 | -
Teichoic acid D-alanine substituted export | Prenol-45n teichoic acid-alanine substituted + Peptidoglycan polymer (n-1 subunits) <-> Undecaprenyl phosphate + glycerol teichoic acid (n=45), linked, D-ala substituted | cytosol | - | 657308.3.peg.363 | -
phospho-N-acetylmuramoyl-pentapeptide-transferase (gamma-glutamate) | UDP-N-acetylmuramoyl-L-alanyl-gamma-D-glutamyl-L-lysyl-D-alanyl-D-alanine + Undecaprenyl phosphate -> UMP + Undecaprenyl-diphospho-N-acetylmuramoyl-L-alanyl-gamma-D-glutamyl-L-lysyl-D-alanyl-D-alanine | cytosol | 2.7.8.13 | 657308.3.peg.1636 | -
UDP-N-acetylglucosamine-N-acetylmuramyl-(pentapeptide)pyrophosphoryl-undecaprenol N-acetylglucosamine transferase | Undecaprenyl-diphospho-N-acetylmuramoyl-L-alanyl-gamma-D-glutamyl-L-lysyl-D-alanyl-D-alanine + UDP-N-acetyl-alpha-D-glucosamine(2-) -> H+ + Undecaprenyl-diphospho-N-acetylmuramoyl-(N-acetylglucosamine)-L-alanyl-gamma-D-glutamyl-L-lysyl-D-alanyl-D-alanine + UDP | cytosol | 2.4.1.227 | 657308.3.peg.1634 | -
glutamine synthetase (uaaGgla) | ATP + Ammonium + Undecaprenyl-diphospho-N-acetylmuramoyl-(N-acetylglucosamine)-L-alanyl-gamma-D-glutamyl-L-lysyl-D-alanyl-D-alanine -> H+ + phosphate + ADP + Undecaprenyl-diphospho-N-acetylmuramoyl-(N-acetylglucosamine)-L-alanyl-D-isoglutaminyl-L-lysyl-D-alanyl-D-alanine | cytosol | 6.3.1.2, 6.3.5.- | 657308.3.peg.1600 | -
teichuronic acid n=45 unlinked GalNAc-GlcA repeated | 45 UDP-N-acetyl-D-galactosamine(2-) + 45 UDP-D-glucuronate <-> 45 H+ + 45 UDP + 45 UMP + teichuronic acid (GlcA + GalNac, 45 repeating unit) | cytosol | - | 657308.3.peg.1306 | -
phospho-N-acetylmuramoyl-pentapeptide-transferase (meso-2,6-diaminopimelate) | Undecaprenyl phosphate + UDP-N-acetylmuramoyl-L-alanyl-D-glutamyl-meso-2,6-diaminopimeloyl-D-alanyl-D-alanine -> UMP + Undecaprenyl-diphospho-N-acetylmuramoyl-L-alanyl-D-glutamyl-meso-2,6-diaminopimeloyl-D-alanyl-D-alanine | cytosol | 2.7.8.13 | 657308.3.peg.1636 | -
UDP-N-acetylglucosamine-N-acetylmuramyl-(pentapeptide)pyrophosphoryl-undecaprenol N-acetylglucosamine transferase | Undecaprenyl-diphospho-N-acetylmuramoyl-L-alanyl-D-glutamyl-meso-2,6-diaminopimeloyl-D-alanyl-D-alanine + UDP-N-acetyl-alpha-D-glucosamine(2-) -> H+ + Undecaprenyl-diphospho-N-acetylmuramoyl-(N-acetylglucosamine)-L-ala-D-glu-meso-2,6-diaminopimeloyl-D-ala-D-ala + UDP | cytosol | 2.4.1.227 | 657308.3.peg.1634 | -
glutamine synthetase (uaagmda) | ATP + Ammonium + Undecaprenyl-diphospho-N-acetylmuramoyl-(N-acetylglucosamine)-L-ala-D-glu-meso-2,6-diaminopimeloyl-D-ala-D-ala -> H+ + phosphate + ADP + Undecaprenyl-diphospho-N-acetylmuramoyl-(N-acetylglucosamine)-L-alanyl-D-glutaminyl-meso-2,6-diaminopimeloyl-D-alanyl-D-alanine | cytosol | 6.3.1.2 | 657308.3.peg.1600 | -
Peptidoglycan subunit synthesis | H+ + Undecaprenyl-diphospho-N-acetylmuramoyl-(N-acetylglucosamine)-L-ala-D-glu-meso-2,6-diaminopimeloyl-D-ala-D-ala + Peptidoglycan polymer (n-1 subunits) -> CO2 + Undecaprenyl diphosphate + Peptidoglycan polymer (n subunits) | cytosol | - | (657308.3.peg.256 and 657308.3.peg.258) or 657308.3.peg.321 | -
undecaprenyl-diphosphatase | H2O + Undecaprenyl diphosphate -> H+ + phosphate + Undecaprenyl phosphate | cytosol | - | 657308.3.peg.2803 | -
Teichoic acid glucose substituted export | Peptidoglycan polymer (n-1 subunits) + Prenol-45n teichoic acid-glucose substituted <-> Undecaprenyl phosphate + glycerol teichoic acid (n=45), linked, glucose substituted | cytosol | - | 657308.3.peg.363 | -
Teichoic acid unsubstituted export | Prenol-45n teichoic acid + Peptidoglycan polymer (n-1 subunits) <-> Undecaprenyl phosphate + glycerol teichoic acid (n=45), linked, unsubstituted | cytosol | - | 657308.3.peg.363 | -
N-acetylmuramoyl-L-alanine amidase | H2O + N-Acetyl-D-muramoyl-L-alanine -> L-alanine + N-Acetyl-D-muramoate | cytosol | 3.5.1.28 | 657308.3.peg.990 | -
UDP-N-acetylmuramoyl-L-alanine synthetase | ATP + L-alanine + UDP-N-acetylmuramate -> H+ + phosphate + ADP + UDP-N-acetylmuramoyl-L-alanine | cytosol | 6.3.2.8 | - | -
UDP-N-acetylmuramoyl-L-alanyl-D-glutamate synthetase | ATP + D-Glutamate + UDP-N-acetylmuramoyl-L-alanine -> H+ + phosphate + ADP + UDP-N-acetylmuramoyl-L-alanyl-D-glutamate | cytosol | 6.3.2.9 | 657308.3.peg.1635 | -
UDP-N-acetylmuramoyl-L-alanyl-D-glutamyl-meso-2,6-diaminopimelate synthetase | ATP + meso-2,6-Diaminoheptanedioate + UDP-N-acetylmuramoyl-L-alanyl-D-glutamate -> H+ + phosphate + ADP + UDP-N-acetylmuramoyl-L-alanyl-D-gamma-glutamyl-meso-2,6-diaminopimelate | cytosol | 6.3.2.13 | - | -
UDP-N-acetylmuramoyl-L-alanyl-D-glutamyl-meso-2,6-diaminopimeloyl-D-alanyl-D-alanine synthetase | ATP + D-Alanyl-D-alanine + UDP-N-acetylmuramoyl-L-alanyl-D-gamma-glutamyl-meso-2,6-diaminopimelate -> H+ + phosphate + ADP + UDP-N-acetylmuramoyl-L-alanyl-D-glutamyl-meso-2,6-diaminopimeloyl-D-alanyl-D-alanine | cytosol | 6.3.2.10 | 657308.3.peg.1637 | -
glucosamine-1-phosphate N-acetyltransferase | Acetyl-CoA + D-Glucosamine 1-phosphate -> H+ + CoA + N-Acetyl-D-glucosamine 1-phosphate | cytosol | 2.3.1.157, 2.3.1.4 | 657308.3.peg.1219 | -
glutamine synthetase (uaaAgld) | ATP + Ammonium + Undecaprenyl-diphospho-N-acetylmuramoyl-(N-acetylglucosamine)-L-alanyl-D-glutamyl-L-lysyl-D-alanyl-D-alanine -> H+ + phosphate + ADP + Undecaprenyl-diphospho-N-acetylmuramoyl-(N-acetylglucosamine)-L-alanyl-D-glutaminyl-L-lysyl-D-alanyl-D-alanine | cytosol | 6.3.1.2 | 657308.3.peg.1600 | -
Hexadecanoyl(palmitoyl)-glycerol-3-phosphate O-acyltransferase | fa6coa,Iso-C16:0 CoA Isohexadecanoyl-CoA + Glycerol 3-phosphate <-> CoA + 1-hexadecanoyl-sn-glycerol 3-phosphate | cytosol | - | 657308.3.peg.178 and 657308.3.peg.214 | -
phosphoglucosamine mutase | D-Glucosamine 1-phosphate <-> D-Glucosamine 6-phosphate | cytosol | 5.4.2.10 | 657308.3.peg.941 | -
Stearoyl-glycerol-3-phosphate O-acyltransferase | Stearoyl-CoA (n-C18:0CoA) + Glycerol 3-phosphate -> CoA + 1-octadecanoyl-sn-glycerol 3-phosphate | cytosol | - | 657308.3.peg.178 and 657308.3.peg.214 | -
Tetradecanoyl-CoA(myristoyl)-glycerol-3-phosphate O-acyltransferase | Tetradecanoyl-CoA (n-C14:0CoA) + Glycerol 3-phosphate <-> CoA + 1-tetradecanoyl-sn-glycerol 3-phosphate | cytosol | - | 657308.3.peg.178 and 657308.3.peg.214 | -
Myristoyl-lipoteichoic acid synthesis n=24 unlinked D-alanine substituted | 24 ATP + 24 D-alanine + Myristoyllipoteichoic acid (n=24), linked, unsubstituted -> 24 H2O + 24 AMP + 24 Diphosphate + Myristoyllipoteichoic acid (n=24), linked, D-alanine substituted | cytosol | - | 657308.3.peg.95 | -
Palmitoyl-lipoteichoic acid synthesis n=24 unlinked D-alanine substituted | 24 ATP + 24 D-alanine + Palmitoyllipoteichoic acid (n=24), linked, unsubstituted -> 24 H2O + 24 AMP + 24 Diphosphate + Palmitoyllipoteichoic acid (n=24), linked, D-alanine substituted | cytosol | - | 657308.3.peg.95 | -
Stearoyl-lipoteichoic acid synthesis n=24 unlinked D-alanine substituted | 24 ATP + 24 D-alanine + Stearoyllipoteichoic acid (n=24), linked, unsubstituted -> 24 H2O + 24 AMP + 24 Diphosphate + Stearoyllipoteichoic acid (n=24), linked, D-alanine substituted | cytosol | - | 657308.3.peg.95 | -
Anteisopentadecanoyl-lipoteichoic acid synthesis n=24 unlinked D-alanine substituted | 24 ATP + 24 D-alanine + Anteisopentadecanoyllipoteichoic acid (n=24), linked, unsubstituted -> 24 H2O + 24 AMP + 24 Diphosphate + Anteisopentadecanoyllipoteichoic acid (n=24), linked, D-alanine substituted | cytosol | - | 657308.3.peg.95 | -
Anteisoheptadecanoyl-lipoteichoic acid synthesis n=24 unlinked D-alanine substituted | 24 ATP + 24 D-alanine + Anteisoheptadecanoyllipoteichoic acid (n=24), linked, unsubstituted -> 24 H2O + 24 AMP + 24 Diphosphate + Anteisoheptadecanoyllipoteichoic acid (n=24), linked, D-alanine substituted | cytosol | - | 657308.3.peg.95 | -
Isotetradecanoyl-lipoteichoic acid synthesis n=24 unlinked D-alanine substituted | 24 ATP + 24 D-alanine + Isotetradecanoyllipoteichoic acid (n=24), linked, unsubstituted -> 24 H2O + 24 AMP + 24 Diphosphate + Isotetradecanoyllipoteichoic acid (n=24), linked, D-alanine substituted | cytosol | - | 657308.3.peg.95 | -
Isopentadecanoyl-lipoteichoic acid synthesis n=24 unlinked D-alanine substituted | 24 ATP + 24 D-alanine + Isopentadecanoyllipoteichoic acid (n=24), linked, unsubstituted -> 24 H2O + 24 AMP + 24 Diphosphate + Isopentadecanoyllipoteichoic acid (n=24), linked, D-alanine substituted | cytosol | - | 657308.3.peg.95 | -
Isohexadecanoyl-lipoteichoic acid synthesis n=24 unlinked D-alanine substituted | 24 ATP + 24 D-alanine + Isohexadecanoyllipoteichoic acid (n=24), linked, unsubstituted -> 24 H2O + 24 AMP + 24 Diphosphate + Isohexadecanoyllipoteichoic acid (n=24), linked, D-alanine substituted | cytosol | - | 657308.3.peg.95 | -
Isoheptadecanoyl-lipoteichoic acid synthesis n=24 unlinked D-alanine substituted | 24 ATP + 24 D-alanine + Isoheptadecanoyllipoteichoic acid (n=24), linked, unsubstituted -> 24 H2O + 24 AMP + 24 Diphosphate + Isoheptadecanoyllipoteichoic acid (n=24), linked, D-alanine substituted | cytosol | - | 657308.3.peg.95 | -
UDP-N-acetylenolpyruvoylglucosamine reductase | H+ + NADPH + UDP-N-acetyl-3-O-(1-carboxyvinyl)-D-glucosamine -> NADP+ + UDP-N-acetylmuramate | cytosol | 1.3.1.98 | - | -
Undecaprenyl diphosphate synthase | 8 Isopentenyl diphosphate + Farnesyl diphosphate -> 8 Diphosphate + Undecaprenyl diphosphate | cytosol | 2.5.1, 2.5.1.31, 2.5.1. | - | -
URFGTT | S-Adenosyl-L-methionine + 2-Octaprenyl-6-methoxy-1,4-benzoquinone -> H+ + S-Adenosyl-L-homocysteine + 2-Octaprenyl-3-methyl-6-methoxy-1,4-benzoquinone | cytosol | 2.1.1.163, 2.1.1.201 | 657308.3.peg.1144 | -